Cardiolipin Biosynthesis CL(20:2(11Z,14Z)/20:5(5Z,8Z,11Z,14Z,17Z)/18:1(9Z)/20:3(11Z,14Z,17Z)) (SMP0251581)

Organism: Homo sapiens
Category: Metabolite Pathway / Metabolic

Summary:
Cardiolipin (CL) is an important component of the inner mitochondrial membrane where it constitutes about 20% of the total lipid composition. It is essential for the optimal function of numerous enzymes that are involved in mitochondrial energy metabolism (Wikipedia). Cardiolipin biosynthesis occurs mainly in the mitochondria, but there also exists an alternative synthesis route for CDP-diacylglycerol that takes place in the endoplasmic reticulum. This second route may supplement this pathway. All membrane-localized enzymes are coloured dark green in the image. First, dihydroxyacetone phosphate (or glycerone phosphate) from glycolysis is used by the cytosolic enzyme glycerol-3-phosphate dehydrogenase [NAD(+)] to synthesize sn-glycerol 3-phosphate. Second, the mitochondrial outer membrane enzyme glycerol-3-phosphate acyltransferase esterifies an acyl-group to the sn-1 position of sn-glycerol 3-phosphate to form 1-acyl-sn-glycerol 3-phosphate (lysophosphatidic acid or LPA). Third, the enzyme 1-acyl-sn-glycerol-3-phosphate acyltransferase converts LPA into phosphatidic acid (PA or 1,2-diacyl-sn-glycerol 3-phosphate) by esterifying an acyl-group to the sn-2 position of the glycerol backbone. PA is then transferred to the inner mitochondrial membrane to continue cardiolipin synthesis. Fourth, magnesium-dependent phosphatidate cytidylyltransferase catalyzes the conversion of PA into CDP-diacylglycerol. Fifth, CDP-diacylglycerol--glycerol-3-phosphate 3-phosphatidyltransferase synthesizes phosphatidylglycerophosphate (PGP). Sixth, phosphatidylglycerophosphatase and protein-tyrosine phosphatase dephosphorylates PGP to form phosphatidylglycerol (PG). Last, cardiolipin synthase catalyzes the synthesis of cardiolipin by transferring a phosphatidyl group from a second CDP-diacylglycerol to PG. It requires a divalent metal cation cofactor.

Reactions among these elements:
1. Dihydroxyacetone phosphate + NADH => Glycerol 3-phosphate + NAD; catalyst: Glycerol-3-phosphate dehydrogenase [NAD(+)], cytoplasmic (GPD1)
2. Eicosadienoyl-CoA + Glycerol 3-phosphate => Coenzyme A + LysoPA(20:2(11Z,14Z)/0:0); catalyst: Glycerol-3-phosphate acyltransferase (GPAM)
3. LysoPA(20:2(11Z,14Z)/0:0) + Eicosapentaenoyl-CoA => Coenzyme A + PA(20:2(11Z,14Z)/20:5(5Z,8Z,11Z,14Z,17Z)); catalyst: 1-Acyl-sn-glycerol-3-phosphate acyltransferase epsilon

Proteins:
Glycerol-3-phosphate dehydrogenase [NAD(+)], cytoplasmic (GPD1, P21695); 1-Acyl-sn-glycerol-3-phosphate acyltransferase epsilon (AGPAT5, Q9NUQ2); Phosphatidate cytidylyltransferase 2 (CDS2, O95674); CDP-diacylglycerol--glycerol-3-phosphate 3-phosphatidyltransferase, mitochondrial (PGS1, Q32NB8); Phosphatidylglycerophosphatase and protein-tyrosine phosphatase 1 (PTPMT1, Q8WUK0); Cardiolipin synthase (CRLS1, Q9UJA2); Glycerol-3-phosphate acyltransferase

Genes in the diagram:
GPAM

Metabolites:
Coenzyme A; Cytidine monophosphate; Cytidine triphosphate; Dihydroxyacetone phosphate; Eicosadienoyl-CoA; Eicosapentaenoyl-CoA; Glycerol 3-phosphate; Hydrogen Ion; LysoPA(20:2(11Z,14Z)/0:0); NAD; NADH; PA(20:2(11Z,14Z)/20:5(5Z,8Z,11Z,14Z,17Z)); PG(16:0/16:0); Phosphate; Pyrophosphate; Water

References:
PMID 16678169, PMID 21173190, PMID 22409430, PMID 18238778, PMID 24549054, PMID 7772607, PMID 14702039, PMID 17974005